Galactose metabolism in an organism or community that the file does not name
Subsystem of GFM_MEintmetabat3864_SEED_model (celawson87/reverseEcology), a genome-scale metabolic model of an organism or community that the file does not name. It holds 7 reactions and 4 genes.
The model file names no subsystems; reactions are grouped by the subsystem or pathway that their identifiers have in BiGG, VMH, KEGG or MetaCyc, so a group may be only a fragment of its pathway.

1. ATP:D-tagatose-6-phosphate 1-phosphotransferase, EC 2.7.1.145
   ATP + D-Tagatose 6-phosphate <=> ADP + D-Tagatose 1,6-biphosphate  (cytosol_0)
   Genes: kb|g.236119.CDS.324

2. rxn03838, EC 3.2.1.22
   Manninotriose + H2O => Melibiose + Galactose  (cytosol_0)
   Genes: kb|g.236119.CDS.624

3. ATP:D-galactose 1-phosphotransferase, EC 2.7.1.6
   ATP + Galactose <=> D-Galactose 1-phosphate + ADP  (cytosol_0)
   Genes: kb|g.236119.CDS.626

4. UTP:alpha-D-hexose-1-phosphate uridylyltransferase, EC 2.7.7.10
   D-Galactose 1-phosphate + UTP <=> UDP-galactose + PPi  (cytosol_0)
   Genes: kb|g.236119.CDS.625

5. alpha-D-Glucoside glucohydrolase, EC 3.2.1.22
   H2O + Melibiose <=> D-Glucose + Galactose  (cytosol_0)
   Genes: kb|g.236119.CDS.624

6. a-galactosidase (stachyose), EC 3.2.1.22
   H2O + Stachyose => Melitose + Galactose  (cytosol_0)
   Genes: kb|g.236119.CDS.624

7. Raffinose galactohydrolase, EC 3.2.1.22
   H2O + Melitose => Sucrose + Galactose  (cytosol_0)
   Genes: kb|g.236119.CDS.624